Butanoate metabolism in Streptococcus pneumoniae GA47439
Subsystem of AGORA2 Streptococcus pneumoniae GA47439, a genome-scale metabolic model of Streptococcus pneumoniae GA47439, version 2.01. It holds 4 reactions and 6 genes.

1. acetolactate decarboxylase (ACLDC), EC 4.1.1.5
   (S)-2-Acetolactate + proton → (R)-Acetoin + Carbon dioxide  (cytosol)
   Genes: SPAR119_RS09185
   MetaNetX MNXR79588

2. acetoin dehydrogenase complex (ACTNDH), EC 2.3.1.190
   (R)-Acetoin + Coenzyme A + Nicotinamide adenine dinucleotide ⇌ Acetaldehyde + Acetyl-CoA + proton + Nicotinamide adenine dinucleotide - reduced  (cytosol)
   Genes: SPAR119_RS08210 and SPAR119_RS08215 and SPAR119_RS08205 and SPAR119_RS08200
   MetaNetX MNXR9077

3. R R butanediol dehydrogenase (BTDD_RR), EC 1.1.1.4
   R R 2 3 Butanediol + Nicotinamide adenine dinucleotide ⇌ (R)-Acetoin + proton + Nicotinamide adenine dinucleotide - reduced  (cytosol)
   Genes: SPAR119_RS05035
   MetaNetX MNXR79587

4. (S,S)-Butane-2,3-diol:NAD+ oxidoreductase (SBTDOX), EC 1.1.1.76
   (S,S)-2,3-Butanediol + Nicotinamide adenine dinucleotide ⇌ (S)-Acetoin + proton + Nicotinamide adenine dinucleotide - reduced  (cytosol)
   Genes: SPAR119_RS05035
   MetaNetX MNXR7182